De Novo Triacylglycerol Biosynthesis TG(i-24:0/i-14:0/10:0) (PW167831)

Organism: Bos taurus
Category: Metabolic
Propagated by homology from PW043934

Description:
A triglyceride (TG, triacylglycerol, TAG, or triacylglyceride) is an ester derived from glycerol and three fatty acids. Triglycerides are the main constituents of body fat in humans and other animals, as well as vegetable fat. They are also present in the blood to enable the bidirectional transference of adipose fat and blood glucose from the liver, and are a major component of human skin oils. (Wikipedia) De novo biosynthesis of triglycerides is also known as the phosphatidic acid pathway, and it is mainly associated with the liver and adipose tissue. All membrane-localized enzymes are coloured dark green in the image. First, dihydroxyacetone phosphate (or glycerone phosphate) from glycolysis is used by the cytosolic enzyme glycerol-3-phosphate dehydrogenase [NAD(+)] to synthesize sn-glycerol 3-phosphate. Second, the mitochondrial outer membrane enzyme glycerol-3-phosphate acyltransferase esterifies an acyl-group to the sn-1 position of sn-glycerol 3-phosphate to form 1-acyl-sn-glycerol 3-phosphate (lysophosphatidic acid or LPA). The next three steps are localized to the endoplasmic reticulum membrane. The enzyme 1-acyl-sn-glycerol-3-phosphate acyltransferase converts LPA into phosphatidic acid (1,2-diacyl-sn-glycerol 3-phosphate) by esterifying an acyl-group to the sn-2 position of the glycerol backbone. Next, magnesium-dependent phosphatidate phosphatase catalyzes the conversion of phosphatidic acid into diacylglycerol. Last, the enzyme diacylglycerol O-acyltransferase synthesizes triacylglycerol from diacylglycerol and a fatty acyl-CoA.

Reactions among these elements:
1. Dihydroxyacetone phosphate + NADH => Glycerol 3-phosphate + NAD; catalyst: Glycerol-3-phosphate dehydrogenase [NAD(+)], cytoplasmic (GPD1)
2. Isotetracosanoyl-CoA + Glycerol 3-phosphate => Coenzyme A + LysoPA(i-24:0/0:0); catalyst: Glycerol-3-phosphate acyltransferase (GNPAT)
3. LysoPA(i-24:0/0:0) + Isotetradecanoyl-CoA => Coenzyme A + PA(i-24:0/i-14:0); catalyst: 1-Acyl-sn-glycerol-3-phosphate acyltransferase (AGPAT1)
4. PA(i-24:0/i-14:0) + Water => DG(i-24:0/i-14:0/0:0) + Phosphate; catalyst: Phosphatidate phosphatase
5. DG(i-24:0/i-14:0/0:0) + Decanoyl-CoA => TG(i-24:0/i-14:0/10:0) + Coenzyme A; catalyst: Diacylglycerol O-acyltransferase

Proteins:
Glycerol-3-phosphate dehydrogenase [NAD(+)], cytoplasmic (GPD1, Q5EA88)

Metabolites:
Coenzyme A; Decanoyl-CoA; DG(i-24:0/i-14:0/0:0); Dihydroxyacetone phosphate; Glycerol 3-phosphate; Hydrogen Ion; Isotetracosanoyl-CoA; Isotetradecanoyl-CoA; LysoPA(i-24:0/0:0); NAD; NADH; PA(i-24:0/i-14:0); Phosphate; TG(i-24:0/i-14:0/10:0); Water